1311.983 (emmamglass/PATHGENN): Phenylalanine, tyrosine and tryptophan biosynthesis
Organism: Streptococcus agalactiae
14 reactions and 18 genes.
The model file names no subsystems; reactions are grouped by the subsystem or pathway that their identifiers have in BiGG, VMH, KEGG or MetaCyc, so a group may be only a fragment of its pathway.
Gene identifiers with a prefix, such as yro:CH64_3411, appear to be sequence matches in KEGG and can belong to other species.

1. L-Arogenate hydro-lyase (decarboxylating) (rxn19253_c), EC 4.2.1.51, 4.2.1.91
   Pretyrosine + H+ => L-Phenylalanine + H2O + CO2  (cytosol)
   Genes: yro:CH64_3411 or pub:SAR11_1068 or ful:C4N20_13790 or mpri:MP3633_1170 or eae:EAE_01295 or fva:FV113G1_16900

2. Shikimate 5-Dehydrogenase (rxn27110_c), EC 1.1.1.25, 1.1.1.282
   Shikimate + NADP <=> NADPH + H+ + 3-Dehydroshikimate  (cytosol)
   Genes: sag:SAG1680

3. 3-DEHYDROQUINATE-DEHYDRATASE-RXN (rxn30580_c), EC 4.2.1.10
   5-Dehydroquinate <=> 3-Dehydroshikimate + H2O  (cytosol)
   Genes: sag:SAG1379

4. ATP:shikimate 3-phosphotransferase (rxn38710_c), EC 2.7.1.71
   ATP + Shikimate <=> 3-phosphoshikimate + ADP + H+  (cytosol)
   Genes: sag:SAG0631

5. 3-Phosphoshikimate 1-Carboxyvinyltransferase (rxn33166_c), EC 2.5.1.19
   Phosphoenolpyruvate + 3-phosphoshikimate => Phosphate + 5-O--1-Carboxyvinyl-3-phosphoshikimate  (cytosol)
   Genes: sagm:BSA_6520

6. Chorismate Synthase (rxn32460_c), EC 4.2.3.5
   5-O--1-Carboxyvinyl-3-phosphoshikimate => Chorismate + Phosphate  (cytosol)
   Genes: sak:SAK_1410

7. Chorismate Mutase (rxn33299_c), EC 5.4.99.5
   Chorismate => Prephenate  (cytosol)
   Genes: sag:SAG0540

8. Prephenate Dehydratase (rxn33346_c), EC 4.2.1.51, 4.2.1.91
   Prephenate + H+ => Phenylpyruvate + H2O + CO2  (cytosol)
   Genes: yro:CH64_3411 or pub:SAR11_1068 or ful:C4N20_13790 or mpri:MP3633_1170 or eae:EAE_01295 or fva:FV113G1_16900

9. L-arogenate:2-oxoglutarate aminotransferase (rxn37694_c), EC 2.6.1.57, 2.6.1.78
   Oxaloacetate + Pretyrosine <=> L-Aspartate + Prephenate  (cytosol)
   Genes: mdv:C5Q96_00430

10. ANS (rxn38043_c), EC 4.1.3.27
   L-Glutamine + Chorismate => Pyruvate + L-Glutamate + H+ + Anthranilate  (cytosol)
   Genes: dmr:Deima_2197 or sagm:BSA_5520

11. ANPRT (rxn38274_c), EC 2.4.2.18
   Anthranilate + PRPP => PPi + N-5-phosphoribosyl-anthranilate + H+  (cytosol)
   Genes: daa:AKL17_1428

12. Chorismate Pyruvate-Lyase (Amino-Accepting; Anthranilate-Forming) (rxn32242_c), EC 4.1.3.27
   NH3 + Chorismate => H2O + Pyruvate + H+ + Anthranilate  (cytosol)
   Genes: dmr:Deima_2197 or sagm:BSA_5520

13. Dahpsyn-Rxn.N (rxn38069_c), EC 2.5.1.54, 4.1.2.15
   H2O + Phosphoenolpyruvate + D-Erythrose4-phosphate => Phosphate + DAHP  (cytosol)
   Genes: sag:SAG1686

14. 3-Dehydroquinate-Synthase-Rxn.D (rxn32559_c), EC 4.2.3.4
   DAHP => Phosphate + 5-Dehydroquinate  (cytosol)
   Genes: sak:SAK_1411